The Consensus Genome-Scale Metabolic Model of Yeast (nsdeshmukh306-ai/cncm-i745-digital-twin): Phenylalanine, tyrosine and tryptophan biosynthesis
Organism: Saccharomyces cerevisiae S288C
21 reactions and 14 genes.

- D-erythrose 4-phosphate + H2O + phosphoenolpyruvate → 7-phospho-2-dehydro-3-deoxy-D-arabino-heptonic acid + phosphate in the mitochondrion. 2-deoxy-D-arabino-heptulosonate 7-phosphate synthetase (EC 2.5.1.54), encoded by ARO3 [YDR035W] or ARO4 [YBR249C].
- D-erythrose 4-phosphate + H2O + phosphoenolpyruvate → 7-phospho-2-dehydro-3-deoxy-D-arabino-heptonic acid + phosphate in the cytoplasm. 3-deoxy-D-arabino-heptulosonate 7-phosphate synthetase (EC 2.5.1.54), encoded by ARO4 [YBR249C] or ARO3 [YDR035W]. PMID 2880280.
- 7-phospho-2-dehydro-3-deoxy-D-arabino-heptonic acid → 3-dehydroquinate + phosphate in the cytoplasm. 3-dehydroquinate synthase (EC 1.1.1.25, 2.5.1.19, 2.7.1.71, 4.2.1.10, 4.2.3.4), encoded by ARO1 [YDR127W]. PMID 6355828.
- 3-dehydroquinate → 3-dehydroshikimate + H2O in the cytoplasm. 3-dehydroquinate dehydratase (EC 1.1.1.25, 2.5.1.19, 2.7.1.71, 4.2.1.10, 4.2.3.4), encoded by ARO1 [YDR127W].
- 3-dehydroshikimate + H+ + NADPH → NADP(+) + shikimate in the cytoplasm. shikimate dehydrogenase (EC 1.1.1.25, 2.5.1.19, 2.7.1.71, 4.2.1.10, 4.2.3.4), encoded by ARO1 [YDR127W]. PMID 6355828.
- ATP + shikimate → 3-phosphoshikimic acid + ADP + H+ in the cytoplasm. shikimate kinase (EC 1.1.1.25, 2.5.1.19, 2.7.1.71, 4.2.1.10, 4.2.3.4), encoded by ARO1 [YDR127W]. PMID 6355828.
- 3-phosphoshikimic acid + phosphoenolpyruvate → 5-O-(1-carboxyvinyl)-3-phosphoshikimic acid + phosphate in the cytoplasm. 3-phosphoshikimate 1-carboxyvinyltransferase (EC 1.1.1.25, 2.5.1.19, 2.7.1.71, 4.2.1.10, 4.2.3.4), encoded by ARO1 [YDR127W]. PMID 6355828.
- 5-O-(1-carboxyvinyl)-3-phosphoshikimic acid → chorismate + phosphate in the cytoplasm. chorismate synthase (EC 4.2.3.5), encoded by ARO2 [YGL148W]. PMID 8971708.
- chorismate + L-glutamine → anthranilate + H+ + L-glutamate + pyruvate in the cytoplasm. anthranilate synthase (EC 4.1.3.27), encoded by TRP2 [YER090W] and TRP3 [YKL211C]. PMID 8001582.
- anthranilate + PRPP → diphosphate + N-(5-phospho-beta-D-ribosyl)anthranilate in the cytoplasm. anthranilate phosphoribosyltransferase (EC 2.4.2.18), encoded by TRP4 [YDR354W].
- N-(5-phospho-beta-D-ribosyl)anthranilate → 1-(2-carboxyphenylamino)-1-deoxy-D-ribulose 5-phosphate in the cytoplasm. phosphoribosylanthranilate isomerase (EC 5.3.1.24), encoded by TRP1 [YDR007W]. PMID 348687.
- 1-(2-carboxyphenylamino)-1-deoxy-D-ribulose 5-phosphate + H+ → 1-C-(indol-3-yl)glycerol 3-phosphate + carbon dioxide + H2O in the cytoplasm. indole-3-glycerol-phosphate synthase (EC 4.1.1.48, 4.1.3.27), encoded by TRP3 [YKL211C]. PMID 6323449.
- 1-C-(indol-3-yl)glycerol 3-phosphate + L-serine → glyceraldehyde 3-phosphate + H2O + L-tryptophan in the cytoplasm. tryptophan synthase (indoleglycerol phosphate) (EC 4.2.1.20), encoded by TRP5 [YGL026C]. PMID 6342605.
- 2-oxoglutarate + L-tryptophan → indole-3-pyruvate + L-glutamate in the cytoplasm. tryptophan transaminase (EC 2.6.1.39, 2.6.1.57), encoded by ARO8 [YGL202W]. PMID 9491082, 9491083.
- 2-oxoglutarate + L-phenylalanine ⇌ keto-phenylpyruvate + L-glutamate in the cytoplasm. phenylalanine transaminase (EC 2.6.1.39, 2.6.1.57), encoded by ARO8 [YGL202W]. PMID 9491082, 9491083. MetaNetX ID curated (PR #220)
- L-phenylalanine + pyruvate ⇌ keto-phenylpyruvate + L-alanine in the cytoplasm. phenylalanine transaminase (EC 2.6.1.58, 2.6.1.7), encoded by ARO9 [YHR137W]. PMID 9491082, 9491083. MetaNetX ID curated (PR #220) | KEGG ID curated (PR #220)
- keto-phenylpyruvate + L-tryptophan → indole-3-pyruvate + L-phenylalanine in the cytoplasm. tryptophan transaminase (EC 2.6.1.57, 2.6.1.7), encoded by ARO9 [YHR137W]. PMID 9491082, 9491083.
- 3-(4-hydroxyphenyl)pyruvate + L-alanine ⇌ L-tyrosine + pyruvate in the cytoplasm. tyrosine transaminase (EC 2.6.1.57, 2.6.1.7), encoded by ARO9 [YHR137W]. PMID 9491082, 9491083.
- chorismate → prephenate in the cytoplasm. chorismate mutase (EC 5.4.99.5), encoded by ARO7 [YPR060C]. PMID 3027508.
- H+ + prephenate → carbon dioxide + H2O + keto-phenylpyruvate in the cytoplasm. prephenate dehydratase (EC 4.2.1.51), encoded by PHA2 [YNL316C]. PMID 7502583. MetaNetX ID curated (PR #220)
- NAD + prephenate → 3-(4-hydroxyphenyl)pyruvate + carbon dioxide + NADH in the cytoplasm. prephenate dehydrogenase (NADP) (EC 1.3.1.13), encoded by TYR1 [YBR166C]. PMID 2697638.